One subsystem of AGORA2 Campylobacter jejuni subsp jejuni 86605, a genome-scale metabolic model of Campylobacter jejuni subsp jejuni 86605, version 2.01: 9 reactions and 12 genes.

reaction | equation | compartment | EC | gene rule | PMID
Carbamoyl-Phosphate Synthase (Glutamine-Hydrolysing) | 2 ATP + L-glutamine + H2O + Bicarbonate -> 2 ADP + Carbamoyl phosphate + L-glutamate + 2 H+ + phosphate | cytosol | 6.3.5.5 | 889219.3.504_1.peg or 889219.3.667_4.peg | -
aspartate carbamoyltransferase | L-aspartate + Carbamoyl phosphate -> N-Carbamoyl-L-aspartate + H+ + phosphate | cytosol | 2.1.3.2 | 889219.3.1375_5.peg | -
Dihydroorotase | (S)-dihydroorotate + H2O <-> N-Carbamoyl-L-aspartate + H+ | cytosol | 3.5.2.3 | 889219.3.765_6.peg | -
CTP Synthase (Glutamine) | ATP + L-glutamine + H2O + UTP -> ADP + CTP + L-glutamate + 2 H+ + phosphate | cytosol | 6.3.4.2 | 889219.3.735_19.peg | -
dihydoorotic acid dehydrogenase (quinone8) | (S)-dihydroorotate + Ubiquinone-8 -> Orotate + Ubiquinol-8 | cytosol | 1.3.5.2 | 889219.3.598_7.peg | -
Orotidine-5-phosphate pyrophosphate phosphoribosyltransferase | Orotate + 5-Phospho-alpha-D-ribose 1-diphosphate -> Orotidine 5-phosphate + Diphosphate | cytosol | 2.4.2.10 | 889219.3.344_13.peg | -
Orotidine-5-Phosphate Decarboxylase | H+ + Orotidine 5-phosphate -> CO2 + UMP | cytosol | 4.1.1.23 | 889219.3.1465_14.peg | -
dihydroorotic acid (menaquinone-8) | (S)-dihydroorotate + Menaquinone 8 -> Menaquinol 8 + Orotate | cytosol | 1.3.5.2 | 889219.3.598_7.peg | -
yUMP synthetase | alpha-D-Ribose 5-phosphate + uracil <-> H2O + Pseudouridine 5-phosphate | cytosol | 4.2.1.70 | (CJE13_RS08110 and CJE13_RS01695) or (unknown gene and WP_002853086.1 and unknown genes and CJE13_RS06425) | -

Subsystem: Pyrimidine synthesis